A KEGG organism pathway
Organism: Xanthomonas campestris pv. campestris B100 (Prokaryotes > Bacteria > other Gammaproteobacteria > Xanthomonas)
Projected from a reference pathway through KEGG orthologs, so not all of it need apply to this organism.

Reaction sequence 1 (genes listed for only part of it):
Step 1: GTP => Formamidopyrimidine nucleoside triphosphate. GTP + H2O <=> Formamidopyrimidine nucleoside triphosphate (R00428, EC 3.5.4.16). Catalysed by GTP cyclohydrolase IA: xcc-b100_4380; GTP cyclohydrolase IB: xcc-b100_2498.
Step 2: Formamidopyrimidine nucleoside triphosphate => 2,5-Diaminopyrimidine nucleoside triphosphate. Formamidopyrimidine nucleoside triphosphate + H2O <=> 2,5-Diaminopyrimidine nucleoside triphosphate + Formate (R05046, EC 3.5.4.16). Catalysed by GTP cyclohydrolase IA: xcc-b100_4380; GTP cyclohydrolase IB: xcc-b100_2498.
Step 3: 2,5-Diaminopyrimidine nucleoside triphosphate <=> 2,5-Diamino-6-(5'-triphosphoryl-3',4'-trihydroxy-2'-oxopentyl)-amino-4-oxopyrimidine (R05048, EC 3.5.4.16). Catalysed by GTP cyclohydrolase IA: xcc-b100_4380; GTP cyclohydrolase IB: xcc-b100_2498.
Step 4: 2,5-Diamino-6-(5'-triphosphoryl-3',4'-trihydroxy-2'-oxopentyl)-amino-4-oxopyrimidine => 7,8-Dihydroneopterin 3'-triphosphate. 7,8-Dihydroneopterin 3'-triphosphate + H2O <=> 2,5-Diamino-6-(5'-triphosphoryl-3',4'-trihydroxy-2'-oxopentyl)-amino-4-oxopyrimidine (R04639, EC 3.5.4.16). Catalysed by GTP cyclohydrolase IA: xcc-b100_4380; GTP cyclohydrolase IB: xcc-b100_2498.
Step 5: 7,8-Dihydroneopterin 3'-triphosphate => Dihydroneopterin phosphate. Reaction R04638. No gene is listed for this step.
Step 6: Dihydroneopterin phosphate => 7,8-Dihydroneopterin. Reaction R04621. No gene is listed for this step.
Alternative to steps 5-6: 7,8-Dihydroneopterin 3'-triphosphate => 7,8-Dihydroneopterin. 7,8-Dihydroneopterin 3'-triphosphate + 3 H2O <=> 7,8-Dihydroneopterin + 3 Orthophosphate (R04620, EC 3.1.3.1). Catalysed by alkaline phosphatase: xcc-b100_1565; alkaline phosphatase D: phoD1 (xcc-b100_4238), phoD2 (xcc-b100_4243).
Step 7: 7,8-Dihydroneopterin => 6-(Hydroxymethyl)-7,8-dihydropterin. 7,8-Dihydroneopterin <=> Glycolaldehyde + 6-(Hydroxymethyl)-7,8-dihydropterin (R03504, EC 4.1.2.25). Catalysed by 7,8-dihydroneopterin aldolase/epimerase/oxygenase: xcc-b100_4000.
Step 8: 6-(Hydroxymethyl)-7,8-dihydropterin => 6-Hydroxymethyl-7,8-dihydropterin diphosphate. ATP + 6-(Hydroxymethyl)-7,8-dihydropterin <=> AMP + 6-Hydroxymethyl-7,8-dihydropterin diphosphate (R03503, EC 2.7.6.3). Catalysed by 2-amino-4-hydroxy-6-hydroxymethyldihydropteridine diphosphokinase: folK1 (xcc-b100_0764), folK2 (xcc-b100_2496).
Step 9: From the product of step 7: 6-(Hydroxymethyl)-7,8-dihydropterin => Dihydropteroate. 6-(Hydroxymethyl)-7,8-dihydropterin + 4-Aminobenzoate <=> Dihydropteroate + H2O (R03066, EC 2.5.1.15). Catalysed by dihydropteroate synthase: xcc-b100_2545.
Step 10: From the product of step 8: 6-Hydroxymethyl-7,8-dihydropterin diphosphate => Dihydropteroate. 6-Hydroxymethyl-7,8-dihydropterin diphosphate + 4-Aminobenzoate <=> Diphosphate + Dihydropteroate (R03067, EC 2.5.1.15). Catalysed by dihydropteroate synthase: xcc-b100_2545.
Step 11: Dihydropteroate => Dihydrofolate. ATP + Dihydropteroate + L-Glutamate <=> ADP + Orthophosphate + Dihydrofolate (R02237, EC 6.3.2.12, 6.3.2.17). Catalysed by dihydrofolate synthase / folylpolyglutamate synthase: xcc-b100_3402.
Step 12: Dihydrofolate <=> Tetrahydrofolate. Tetrahydrofolate + NAD+ <=> Dihydrofolate + NADH + H+ (R00936, EC 1.5.1.3). Catalysed by dihydrofolate reductase: xcc-b100_3563. Alternatively: Tetrahydrofolate + NADP+ <=> Dihydrofolate + NADPH + H+ (R00939, EC 1.5.1.3). Catalysed by dihydrofolate reductase: xcc-b100_3563.

Reaction sequence 2:
Step 1: GTP => Formamidopyrimidine nucleoside triphosphate. Reaction R00428 (xcc-b100_4380, xcc-b100_2498), as in step 1 of reaction sequence 1.
Step 2: Formamidopyrimidine nucleoside triphosphate => 2,5-Diaminopyrimidine nucleoside triphosphate. Reaction R05046 (xcc-b100_4380, xcc-b100_2498), as in step 2 of reaction sequence 1.
Step 3: 2,5-Diaminopyrimidine nucleoside triphosphate => 2,5-Diamino-6-(5'-triphosphoryl-3',4'-trihydroxy-2'-oxopentyl)-amino-4-oxopyrimidine. Reaction R05048 (xcc-b100_4380, xcc-b100_2498), as in step 3 of reaction sequence 1.
Step 4: 2,5-Diamino-6-(5'-triphosphoryl-3',4'-trihydroxy-2'-oxopentyl)-amino-4-oxopyrimidine => 7,8-Dihydroneopterin 3'-triphosphate. Reaction R04639 (xcc-b100_4380, xcc-b100_2498), as in step 4 of reaction sequence 1.
Step 5: 7,8-Dihydroneopterin 3'-triphosphate => 6-Carboxy-5,6,7,8-tetrahydropterin. 7,8-Dihydroneopterin 3'-triphosphate + H2O <=> 6-Carboxy-5,6,7,8-tetrahydropterin + Acetaldehyde + Triphosphate (R09959, EC 4.1.2.50). Catalysed by 6-pyruvoyltetrahydropterin/6-carboxytetrahydropterin synthase: xcc-b100_3761.
Step 6: 6-Carboxy-5,6,7,8-tetrahydropterin => 7-Carboxy-7-carbaguanine. 6-Carboxy-5,6,7,8-tetrahydropterin <=> 7-Carboxy-7-carbaguanine + Ammonia (R10002, EC 4.3.99.3). Catalysed by 7-carboxy-7-deazaguanine synthase: xcc-b100_1182.
Step 7: 7-Carboxy-7-carbaguanine => 7-Cyano-7-carbaguanine. 2 ATP + Ammonia + 7-Carboxy-7-carbaguanine <=> 2 AMP + 2 Diphosphate + 7-Cyano-7-carbaguanine (R09978, EC 6.3.4.20). Catalysed by 7-cyano-7-deazaguanine synthase: xcc-b100_1183.
Step 8: 7-Cyano-7-carbaguanine => 7-Aminomethyl-7-carbaguanine. 7-Aminomethyl-7-carbaguanine + 2 NADP+ <=> 7-Cyano-7-carbaguanine + 2 NADPH + 2 H+ (R07605, EC 1.7.1.13). Catalysed by 7-cyano-7-deazaguanine reductase: xcc-b100_3968.

Reaction sequence 3:
Step 1: GTP => (8S)-3',8-Cyclo-7,8-dihydroguanosine 5'-triphosphate. GTP + S-Adenosyl-L-methionine + Reduced acceptor <=> (8S)-3',8-Cyclo-7,8-dihydroguanosine 5'-triphosphate + 5'-Deoxyadenosine + L-Methionine + Acceptor (R09394, EC 4.1.99.22). Catalysed by GTP 3',8-cyclase: xcc-b100_3364.
Step 2: (8S)-3',8-Cyclo-7,8-dihydroguanosine 5'-triphosphate => Precursor Z. (8S)-3',8-Cyclo-7,8-dihydroguanosine 5'-triphosphate + H2O <=> Precursor Z + Diphosphate (R11372, EC 4.6.1.17). Catalysed by cyclic pyranopterin monophosphate synthase: xcc-b100_3362.
Step 3: Precursor Z => Molybdopterin. Precursor Z + 2 Thiocarboxy-[sulfur-carrier protein] <=> Molybdopterin + 2 Sulfur-carrier protein (R09395, EC 2.8.1.12). Catalysed by molybdopterin synthase catalytic subunit: xcc-b100_3360.
Step 4: Molybdopterin => Adenylated molybdopterin. ATP + Molybdopterin <=> Diphosphate + Adenylated molybdopterin (R09726, EC 2.7.7.75). Catalysed by molybdopterin adenylyltransferase: xcc-b100_3484.
Step 5: Adenylated molybdopterin => Molybdoenzyme molybdenum cofactor. Adenylated molybdopterin + Molybdate <=> Molybdoenzyme molybdenum cofactor + AMP + H2O (R09735, EC 2.10.1.1). Catalysed by molybdopterin molybdotransferase: xcc-b100_2288, xcc-b100_2300.

Further reactions:
GTP => 2,5-Diamino-6-(5-phospho-D-ribosylamino)pyrimidin-4(3H)-one. GTP + 4 H2O <=> Formate + 2,5-Diamino-6-(5-phospho-D-ribosylamino)pyrimidin-4(3H)-one + 2 Orthophosphate (R00425, EC 3.5.4.25). Catalysed by GTP cyclohydrolase II: ribA (xcc-b100_3921); 3,4-dihydroxy 2-butanone 4-phosphate synthase / GTP cyclohydrolase II: xcc-b100_3659.
7,8-Dihydroneopterin 3'-triphosphate => 6-Pyruvoyltetrahydropterin. 7,8-Dihydroneopterin 3'-triphosphate <=> 6-Pyruvoyltetrahydropterin + Triphosphate (R04286, EC 4.2.3.12). Catalysed by 6-pyruvoyltetrahydropterin/6-carboxytetrahydropterin synthase: xcc-b100_3761.
7,8-Dihydroneopterin => 7,8-Dihydroxanthopterin. 7,8-Dihydroneopterin + Oxygen <=> 7,8-Dihydroxanthopterin + Formate + Glycolaldehyde (R11037, EC 1.13.11.81). Catalysed by 7,8-dihydroneopterin aldolase/epimerase/oxygenase: xcc-b100_4000.
7,8-Dihydroneopterin <=> 7,8-Dihydromonapterin (R11073, EC 5.1.99.8). Catalysed by 7,8-dihydroneopterin aldolase/epimerase/oxygenase: xcc-b100_4000.
Dihydrofolate <=> Folate. Dihydrofolate + NAD+ <=> Folate + NADH + H+ (R02235, EC 1.5.1.3). Catalysed by dihydrofolate reductase: xcc-b100_3563.
Folate => Tetrahydrofolate. Tetrahydrofolate + 2 NAD+ <=> Folate + 2 NADH + 2 H+ (R00937, EC 1.5.1.3). Catalysed by dihydrofolate reductase: xcc-b100_3563.
Tetrahydrofolate <=> THF-L-glutamate. ATP + Tetrahydrofolate + L-Glutamate <=> ADP + Orthophosphate + THF-L-glutamate (R00942, EC 6.3.2.17). Catalysed by dihydrofolate synthase / folylpolyglutamate synthase: xcc-b100_3402.
Folate => Tetrahydrofolate. Tetrahydrofolate + 2 NADP+ <=> Folate + 2 NADPH + 2 H+ (R00940, EC 1.5.1.3). Catalysed by dihydrofolate reductase: xcc-b100_3563.
Dihydrofolate <=> Folate. Dihydrofolate + NADP+ <=> Folate + NADPH + H+ (R02236, EC 1.5.1.3). Catalysed by dihydrofolate reductase: xcc-b100_3563.
Tetrahydrobiopterin => 4a-Hydroxytetrahydrobiopterin. L-Phenylalanine + Tetrahydrobiopterin + Oxygen <=> L-Tyrosine + 4a-Hydroxytetrahydrobiopterin (R07211, EC 1.14.16.1). Catalysed by phenylalanine-4-hydroxylase: phhA (xcc-b100_0173).
4a-Hydroxytetrahydrobiopterin => Dihydrobiopterin. 4a-Hydroxytetrahydrobiopterin <=> Dihydrobiopterin + H2O (R04734, EC 4.2.1.96). Catalysed by 4a-hydroxytetrahydrobiopterin dehydratase: xcc-b100_2380.
7,8-Dihydrobiopterin => Tetrahydrobiopterin. Tetrahydrobiopterin + NADP+ <=> 7,8-Dihydrobiopterin + NADPH + H+ (R11765, EC 1.5.1.3, 1.5.1.33). Catalysed by dihydrofolate reductase: xcc-b100_3563; pteridine reductase: fabG1 (xcc-b100_0765).
Molybdoenzyme molybdenum cofactor => Guanylyl molybdenum cofactor. Molybdoenzyme molybdenum cofactor + GTP <=> Guanylyl molybdenum cofactor + Diphosphate (R11581, EC 2.7.7.77). Catalysed by molybdenum cofactor guanylyltransferase: xcc-b100_2301.
Molybdoenzyme molybdenum cofactor => Cytidylyl molybdenum cofactor. Molybdoenzyme molybdenum cofactor + CTP <=> Cytidylyl molybdenum cofactor + Diphosphate (R11582, EC 2.7.7.76). Catalysed by molybdenum cofactor cytidylyltransferase: xcc-b100_1438.
Biopterin => Tetrahydrobiopterin. Tetrahydrobiopterin + 2 NADP+ <=> Biopterin + 2 NADPH + 2 H+ (R01812, EC 1.5.1.33). Catalysed by pteridine reductase: fabG1.
Biopterin => 7,8-Dihydrobiopterin. 7,8-Dihydrobiopterin + NADP+ <=> Biopterin + NADPH + H+ (R12644, EC 1.5.1.33). Catalysed by pteridine reductase: fabG1.
Chorismate => 4-Amino-4-deoxychorismate. Chorismate + 2 L-Glutamine + H2O <=> 4-Amino-4-deoxychorismate + 2 L-Glutamate + Ammonia (R12939, EC 2.6.1.123). Catalysed by 4-amino-4-deoxychorismate synthase (2-amino-4-deoxychorismate-forming) component I: xcc-b100_3337.
THF-polyglutamate <=> THF-polyglutamate. ATP + THF-polyglutamate(n) + L-Glutamate <=> ADP + Orthophosphate + THF-polyglutamate(n+1) (R04241, EC 6.3.2.17). Catalysed by dihydrofolate synthase / folylpolyglutamate synthase: xcc-b100_3402.

This pathway is Folate biosynthesis - Xanthomonas campestris pv. campestris B100.
KEGG pathway xca00790
Class: Metabolism > Metabolism of cofactors and vitamins

Modules complete in this genome:
Tetrahydrofolate biosynthesis, GTP => THF (M00126)
Molybdenum cofactor biosynthesis, GTP => molybdenum cofactor (M00880)
PreQ1 biosynthesis, GTP => 7-Aminomethyl-7-deazaguanine (M00988)
